Pathway: Protein export - Burkholderia sp. PAMC 26561
KEGG pathway bum03060
Organism: Burkholderia sp. PAMC 26561 (Prokaryotes > Bacteria > Betaproteobacteria > Burkholderia)
Projected from a reference pathway through KEGG orthologs, so not all of it need apply to this organism.
Class: Genetic Information Processing > Folding, sorting and degradation

[Genes]
  secY (AXG89_04255): preprotein translocase subunit SecY [K03076]
  AXG89_04425: preprotein translocase subunit SecE [K03073]
  AXG89_00305: preprotein translocase subunit SecG [K03075]
  AXG89_08225: preprotein translocase subunit SecD [K03072]
  AXG89_08220: preprotein translocase subunit SecF [K03074]
  AXG89_08230: preprotein translocase subunit YajC [K03210]
  AXG89_05875: membrane protein insertase YidC [K03217]
  secA (AXG89_03470): preprotein translocase subunit SecA [K03070; EC 7.4.2.8]
  AXG89_07090: preprotein translocase subunit SecB [K03071]
  AXG89_03285: signal recognition particle [K03106; EC 3.6.5.4]
  ffs (AXG89_14340): signal recognition particle sRNA small type [K01983]
  AXG89_07265: signal recognition particle-docking protein FtsY [K03110]
  tatA (AXG89_03920): preprotein translocase subunit SecA [K03116]
  tatB (AXG89_03915): preprotein translocase [K03117]
  AXG89_03910: twin-arginine protein translocation system subunit TatC [K03118]
  AXG89_01010: S26 family signal peptidase [K03100; EC 3.4.21.89]
  AXG89_14475: S26 family signal peptidase [K03100; EC 3.4.21.89]
  AXG89_09330: signal peptidase II [K03101; EC 3.4.23.36]
